R_intestinalis_L182 (cumbof/muODE): trehalose degradation III
Organism: an organism or community that the file does not name
4 reactions and 1 gene.

reaction | equation | compartment | EC | gene rule | PMID
trehalose 6-phosphate:phosphate b-D-glucosyltransferase | Phosphate + Trehalose 6-phosphate -> D-glucose-6-phosphate + beta-D-Glucose 1-phosphate | cytosol | 2.4.1.216 | LR027880_1_1087 | -
beta-D-Glucose 1-phosphate 1,6-phosphomutase | beta-D-Glucose 1-phosphate <-> beta-D-Glucose 6-phosphate | cytosol | 5.4.2.6 | - | -
trehalose 6-phosphate:phosphate b-D-glucosyltransferase | Phosphate + Trehalose 6-phosphate -> beta-D-Glucose 1-phosphate + 6-O-phosphonato-alpha-D-glucopyranose | cytosol | 2.4.1.216 | LR027880_1_1087 | -
trehalose 6-phosphate:phosphate beta-D-glucosyltransferase | Phosphate + Trehalose 6-phosphate -> beta-D-Glucose 1-phosphate + beta-D-Glucose 6-phosphate | cytosol | 2.4.1.216 | LR027880_1_1087 | -